One subsystem of AGORA2 Helicobacter pylori NQ4053, a genome-scale metabolic model of Helicobacter pylori NQ4053, version 2.01: 13 reactions and 12 genes.
Reactions are grouped by the subsystem they have in other AGORA2 strains.

reaction | equation | compartment | EC | gene rule | PMID
3-Mercaptopyruvate Sulfurtransferase | hydrogen cyanide + 3-mercaptopyruvate → proton + Pyruvate + thiocyanate | cytoplasm | 2.8.1.2 | WP_000376985.1 or AYS37_RS00035 or WP_001155604.1 | -
L-methionine-S-oxide reductase, reversible | L-Methionine Sulfoxide + Reduced thioredoxin ⇌ Water + L-methionine + Oxidized thioredoxin | cytoplasm | 1.8.4.13, 1.8.4.14 | AYS37_RS01455 | -
Methionine Adenosyltransferase | ATP + Water + L-methionine → S-Adenosyl-L-methionine + hydrogenphosphate + Diphosphate | cytoplasm | 2.5.1.6 | AYS37_RS01320 | -
S-adenosyl-L-methionine:S-adenosyl-L-methionine 3-amino-3-carboxypropyltransferase | 3 S-Adenosyl-L-methionine ⇌ 3 5-Methylthioadenosine + 4 proton + Nicotianamine | cytoplasm | - | WP_001874454.1 | -
cysteine synthase (Thiosulfate) | O-Acetyl-L-serine + Reduced thioredoxin + thiosulfate(2-) ⇌ Acetate + L-cysteine + proton + Sulfite + Oxidized thioredoxin | cytoplasm | 2.5.1.47 | WP_001874454.1 | -
Cysteine Desulfhydrase | L-cysteine + Water → Hydrogen sulfide + Ammonium + Pyruvate | cytoplasm | 4.4.1.1 | AYS37_RS00880 or WP_000551106.1 | -
cysteine synthase | O-Acetyl-L-serine + Hydrogen sulfide → Acetate + L-cysteine + proton | cytoplasm | 2.5.1.47 | 992027.3.186_8.peg | -
3-Mercaptopyruvate:Cyanide Sulfurtransferase | 3-mercaptopyruvate + Sulfite → Pyruvate + thiosulfate(2-) | cytoplasm | 2.8.1.2 | WP_000376985.1 or WP_001155604.1 or AYS37_RS00035 | -
S-ribosylhomocysteine cleavage enzyme | S-Ribosyl-L-homocysteine → 4,5-dihydroxy-2,3-pentanedione + L-homocysteine | cytoplasm | 4.4.1.21 | AYS37_RS00875 | -
Cystathionine Beta-Synthase | L-homocysteine + L-serine → L-cystathionine + Water | cytoplasm | 4.2.1.22 | 992027.3.186_8.peg | -
Cystathionine G-Lyase | L-cystathionine + Water → 2-Oxobutanoate + L-cysteine + Ammonium | cytoplasm | 4.4.1.1 | AYS37_RS00880 | -
Serine acetyltransferase (EC 2.3.1.30) | Acetyl-CoA + L-serine → O-Acetyl-L-serine + Coenzyme A | cytoplasm | 2.3.1.30 | 992027.3.1282_1.peg | -
L-Serine Ammonia-Lyase Ec:4.3.1.17 | L-serine → Ammonium + Pyruvate | cytoplasm | 4.3.1.17 | AYS37_RS01000 and AYS37_RS01000 | -

Genes: WP_001874454.1, AYS37_RS00880, WP_000551106.1, 992027.3.186_8.peg, WP_000376985.1, WP_001155604.1, AYS37_RS00035, AYS37_RS01320, AYS37_RS01455, AYS37_RS00875, 992027.3.1282_1.peg, AYS37_RS01000

Subsystem: Methionine and cysteine metabolism